One subsystem of NL_bin_2_pep (JianfengLiu1/Biohydrogen_GEMs_iMeta), a genome-scale metabolic model of an organism or community that the file does not name: 5 reactions and 5 genes.
The model file names no subsystems; reactions are grouped by the subsystem or pathway that their identifiers have in BiGG, VMH, KEGG or MetaCyc, so a group may be only a fragment of its pathway.

reaction | equation | compartment | EC | gene rule | PMID
H2CPD | 4-Methyl-2-oxopentanoate + 2 H+ + Nicotinamide adenine dinucleotide - reduced => (R)-2-hydroxyisocaproate + Nicotinamide adenine dinucleotide | cytosol | - | - | -
H2CT | Coenzyme A + (R)-2-hydroxyisocaproate => (R)-2-hydroxyisocaproyl-CoA + H2O | cytosol | - | NL_bin_2_GM001410 | -
H2CD | (R)-2-hydroxyisocaproyl-CoA + H+ => H2O + 2-Isocaprenoyl-CoA | cytosol | - | NL_bin_2_GM000390 and NL_bin_2_GM001733 and NL_bin_2_GM001734 | -
L2OA | H+ + 2-Isocaprenoyl-CoA + Nicotinamide adenine dinucleotide - reduced => 2-Isocaproyl-CoA + Nicotinamide adenine dinucleotide | cytosol | - | NL_bin_2_GM000119 | -
ICCT | H2O + 2-Isocaproyl-CoA => Coenzyme A + H+ + Isocaproate | cytosol | - | NL_bin_2_GM001410 | -

Genes: NL_bin_2_GM000390, NL_bin_2_GM001733, NL_bin_2_GM001734, NL_bin_2_GM001410, NL_bin_2_GM000119

Subsystem: Leucine Fermentation